# De Novo Triacylglycerol Biosynthesis TG(20:3(5Z,8Z,11Z)/14:1(9Z)/18:3(6Z,9Z,12Z)) (SMP0023103, PW023978)

Organism: Homo sapiens
Category: Metabolite Pathway / Metabolic

## Reactions
1. NADH + Dihydroxyacetone phosphate + Hydrogen Ion => NAD + Glycerol 3-phosphate; catalyst: Glycerol-3-phosphate dehydrogenase [NAD(+)], cytoplasmic (GPD1)
2. Meadoyl-CoA + Glycerol 3-phosphate => Coenzyme A + LPA(20:3(5Z,8Z,11Z)/0:0); catalyst: Glycerol-3-phosphate acyltransferase 1, mitochondrial (GPAM)
3. Myristoleoyl-CoA + LPA(20:3(5Z,8Z,11Z)/0:0) => Coenzyme A + PA(20:3(5Z,8Z,11Z)/14:1(9Z)); catalyst: 1-acyl-sn-glycerol-3-phosphate acyltransferase alpha (AGPAT1)
4. Water + PA(20:3(5Z,8Z,11Z)/14:1(9Z)) => DG(20:3(5Z,8Z,11Z)/14:1(9Z)/0:0) + Phosphate; catalyst: Phosphatidate phosphatase LPIN1 (LPIN1)
5. DG(20:3(5Z,8Z,11Z)/14:1(9Z)/0:0) + gamma-Linolenoyl-CoA => Coenzyme A + TG(20:3(5Z,8Z,11Z)/14:1(9Z)/18:3(6Z,9Z,12Z)); catalyst: Diacylglycerol O-acyltransferase 1 (DGAT1)

## Linked pathways
Glycolysis via Dihydroxyacetone phosphate

## Proteins
Glycerol-3-phosphate acyltransferase 1, mitochondrial (GPAM, Q9HCL2); Glycerol-3-phosphate dehydrogenase [NAD(+)], cytoplasmic (GPD1, P21695); 1-acyl-sn-glycerol-3-phosphate acyltransferase alpha (AGPAT1, Q99943); Diacylglycerol O-acyltransferase 1 (DGAT1, O75907); Phosphatidate phosphatase LPIN1 (LPIN1, Q14693)

## Metabolites
Coenzyme A; DG(20:3(5Z,8Z,11Z)/14:1(9Z)/0:0); Dihydroxyacetone phosphate; Glycerol 3-phosphate; Hydrogen Ion; LPA(20:3(5Z,8Z,11Z)/0:0); Meadoyl-CoA; Myristoleoyl-CoA; NAD; NADH; PA(20:3(5Z,8Z,11Z)/14:1(9Z)); Phosphate; TG(20:3(5Z,8Z,11Z)/14:1(9Z)/18:3(6Z,9Z,12Z)); Water; gamma-Linolenoyl-CoA

## Description
A triglyceride (TG, triacylglycerol, TAG, or triacylglyceride) is an ester derived from glycerol and three fatty acids. Triglycerides are the main constituents of body fat in humans and other animals, as well as vegetable fat. They are also present in the blood to enable the bidirectional transference of adipose fat and blood glucose from the liver, and are a major component of human skin oils. (Wikipedia) De novo biosynthesis of triglycerides is also known as the phosphatidic acid pathway, and it is mainly associated with the liver and adipose tissue. All membrane-localized enzymes are coloured dark green in the image. First, dihydroxyacetone phosphate (or glycerone phosphate) from glycolysis is used by the cytosolic enzyme glycerol-3-phosphate dehydrogenase [NAD(+)] to synthesize sn-glycerol 3-phosphate. Second, the mitochondrial outer membrane enzyme glycerol-3-phosphate acyltransferase esterifies an acyl-group to the sn-1 position of sn-glycerol 3-phosphate to form 1-acyl-sn-glycerol 3-phosphate (lysophosphatidic acid or LPA). The next three steps are localized to the endoplasmic reticulum membrane. The enzyme 1-acyl-sn-glycerol-3-phosphate acyltransferase converts LPA into phosphatidic acid (1,2-diacyl-sn-glycerol 3-phosphate) by esterifying an acyl-group to the sn-2 position of the glycerol backbone. Next, magnesium-dependent phosphatidate phosphatase catalyzes the conversion of phosphatidic acid into diacylglycerol. Last, the enzyme diacylglycerol O-acyltransferase synthesizes triacylglycerol from diacylglycerol and a fatty acyl-CoA.

## References
PMID 18238778, PMID 21873652, PMID 16214399, PMID 8944226, PMID 24549054, PMID 7772607, PMID 14702039, PMID 17974005